Riboflavin metabolism in Bifidobacteriaceae bacterium NR016
Subsystem of 2026093.4 (emmamglass/Gardnerella_Pangenome), a genome-scale metabolic model of Bifidobacteriaceae bacterium NR016. It holds 4 reactions and 3 genes.
The model file names no subsystems; reactions are grouped by the subsystem or pathway that their identifiers have in BiGG, VMH, KEGG or MetaCyc, so a group may be only a fragment of its pathway.
Identifiers like sbr:SY1_23010 are KEGG genes, often of other species, which seem to stand in for this genome's matching genes.

reaction | equation | compartment | EC | gene rule | PMID
ATP:riboflavin 5'-phosphotransferase | Riboflavin + ATP <-> ADP + FMN | cytosol | 2.7.1.26 | sbr:SY1_23010 or gva:HMPREF0424_0288 | -
ATP:FMN adenylyltransferase | ATP + FMN -> FAD + PPi | cytosol | 2.7.7.2 | sbr:SY1_23010 or gva:HMPREF0424_0288 | -
5-amino-6-(5-phosphoribitylamino)uracil phosphatase | 5-Amino-6--5-phosphoribitylaminouracil + H2O -> 4--1-D-Ribitylamino-5-aminouracil + Phosphate | cytosol | 3.1.3.-, 3.1.3.104 | clt:CM240_0372 | -
Fad Pyrophosphatase | H2O + FAD -> AMP + FMN + 2 H+ | cytosol | 3.6.1.18, 3.6.1.9 | - | -

Genes: sbr:SY1_23010, gva:HMPREF0424_0288, clt:CM240_0372